Pentose and glucuronate interconversions in Lactobacillus iners
Subsystem of Lactobacillus iners LactinV 09V1-c (Tjmoutinho/Lactobacillus), a genome-scale metabolic model of Lactobacillus iners. It holds 5 reactions and 6 genes.
The model file names no subsystems; reactions are grouped by the subsystem or pathway that their identifiers have in BiGG, VMH, KEGG or MetaCyc, so a group may be only a fragment of its pathway.

reaction | equation | compartment | EC | gene rule | PMID
rxn01292_c: L-Arabinose aldose-ketose-isomerase | L-Arabinose <-> L-Ribulose | cytosol | 5.3.1.4 | 879299_._3_._peg_._1236 | -
rxn01044_c: D-xylose aldose-ketose-isomerase | Xylose <-> D-Lyxulose | cytosol | 5.3.1.5 | 879299_._3_._peg_._1232 | -
rxn00213_c: UTP:alpha-D-glucose-1-phosphate uridylyltransferase | UTP + Glucose-1-phosphate <-> PPi + UDP-glucose | cytosol | 2.7.7.9 | 879299_._3_._peg_._842 | -
rxn05122_c: rxn05122 | H2O + Digalacturonate <-> 2 D-Galacturonate | cytosol | 3.2.1.67 | 879299_._3_._peg_._1120 or 879299_._3_._peg_._1121 | -
rxn01308_c: L-xylulose 1-phosphate glycolaldehyde-lyase (glycerone-phosphate-forming) | L-Xylulose 1-phosphate <-> Glycerone-phosphate + Glycolaldehyde | cytosol | 4.1.2.19 | 879299_._3_._peg_._333 | -